ethylene biosynthesis I (plants) in Phenylobacterium zucineum
Subsystem of Phenylobacterium-zucineum (paromita98/RECONSTRUCTION-OF-GENOME-SCALE-METABOLIC-MODEL), a genome-scale metabolic model of Phenylobacterium zucineum. It holds 4 reactions and 3 genes.

- H2O + ATP + L-Methionine → H+ + Phosphate + PPi + S-Adenosyl-L-methionine in the cytosol. ATP:L-methionine S-adenosyltransferase (EC 2.5.1.6, 2.4.2.13), encoded by NC_011143_1_239990_238830 or NC_011144_1_3902314_3901106. KEGG R00177; MetaNetX MNXR101407.
- S-Adenosyl-L-methionine ⇌ H+ + 5-Methylthioadenosine + 1-Aminocyclopropane-1-carboxylate in the cytosol. S-adenosyl-L-methionine methylthioadenosine-lyase (1-aminocyclopropane-1-carboxylate-forming) (EC 4.4.1.14), encoded by NC_011144_1_3562744_3563871. KEGG R00179; MetaNetX MNXR95394.
- O2 + 1-Aminocyclopropane-1-carboxylate + L-Ascorbate ⇌ CO2 + 2 H2O + HCN + Dehydroascorbate + Ethylene in the cytosol. 1-aminocyclopropane-1-carboxylate oxygenase (ethylene-forming) (EC 1.14.17.4), no gene assigned. MetaNetX MNXR110902.
- H2O + ATP + Selenomethionine → H+ + Phosphate + PPi + Se-Adenosylselenomethionine in the cytosol. ATP:L-selenomethione S-adenosyltransferase (EC 2.5.1.6, 2.4.2.13), encoded by NC_011143_1_239990_238830 or NC_011144_1_3902314_3901106. KEGG R04771; MetaNetX MNXR104321.

Genes: NC_011143_1_239990_238830, NC_011144_1_3902314_3901106, NC_011144_1_3562744_3563871